One subsystem of AGORA2 Bacillus wiedmannii MM3, a genome-scale metabolic model of Bacillus wiedmannii MM3, version 2.01: 3 reactions and 11 genes.

1. Propanoyl Coenzyme A C-Acyltransferase cytosolic
   3a,7a-Dihydroxy-5b-24-oxocholestanoyl-CoA + Coenzyme A → chenodeoxycholoyl coenzyme a + Propanoyl-CoA  (cytosol)
   Genes: WP_001084171.1

2. Palmitoyl Coenzyme A Hydrolase
   choloyl-CoA(4-) + Water → Cholate + Coenzyme A + proton  (cytosol)
   Genes: BCERE0006_RS11105 or WP_000134916.1

3. Alcohol Dehydrogenase Bile Acid Biosynthesis
   Nicotinamide adenine dinucleotide + 5beta-cholestane-3alpha,7alpha,26-triol ⇌ proton + Nicotinamide adenine dinucleotide - reduced + 3alpha,7alpha-dihydroxy-5beta-cholestan-26-al  (cytosol)
   Genes: WP_000865795.1 or WP_000546079.1 or WP_000437353.1 or WP_001158511.1 or BCERE0006_RS20685 or BCERE0006_RS10435 or WP_000644613.1 or BCERE0006_RS12900

Subsystem: Bile acid synthesis